KBase model GCF_000307105.1: genome-scale metabolic model of Desulfobacula toluolica Tol2

The model has 1007 reactions, 991 metabolites and 789 genes. Metabolites by compartment: cytosol 909, extracellular space 82.
The model file names no subsystems; reactions are grouped by the subsystem or pathway that their identifiers have in BiGG, VMH, KEGG or MetaCyc, so a group may be only a fragment of its pathway.

Subsystems (reactions, genes):
- Reactions with no subsystem: 192, 207
- Exchange and demand reactions: 85, 0
- Purine metabolism: 53, 45
- Transport: 50, 49
- Glycerophospholipid metabolism: 49, 14
- Pyrimidine metabolism: 35, 30
- Porphyrin and chlorophyll metabolism: 33, 24
- Transport, Inner Membrane: 25, 34
- Fatty acid biosynthesis: 21, 31
- Phenylalanine, tyrosine and tryptophan biosynthesis: 19, 20
- Arginine and proline metabolism: 18, 15
- Lipopolysaccharide biosynthesis: 18, 12
- Fatty acid elongation: 17, 10
- Glycine, serine and threonine metabolism: 17, 21
- Glycolysis / Gluconeogenesis: 16, 28
- Histidine metabolism: 14, 14
- Valine, leucine and isoleucine degradation: 14, 18
- Folate biosynthesis: 13, 7
- Terpenoid backbone biosynthesis: 13, 14
- Ubiquinone and other terpenoid-quinone biosynthesis: 13, 8
- Alanine, aspartate and glutamate metabolism: 12, 27
- Nicotinate and nicotinamide metabolism: 12, 11
- Amino sugar and nucleotide sugar metabolism: 12, 15
- Pantothenate and CoA biosynthesis: 11, 7
- Cysteine and methionine metabolism: 10, 15
- Lipopolysaccharide Biosynthesis / Recycling: 10, 0
- Oxidative Phosphorylation: 9, 14
- Riboflavin metabolism: 9, 6
- One carbon pool by folate: 9, 16
- Valine, leucine and isoleucine biosynthesis: 9, 10
- Citrate cycle (TCA cycle): 8, 13
- Glyoxylate and dicarboxylate metabolism: 8, 16
- Pyruvate metabolism: 8, 17
- Peptidoglycan biosynthesis: 7, 5
- Thiamine metabolism: 7, 5
- Lysine biosynthesis: 7, 6
- Propanoate metabolism: 7, 13
- Pentose phosphate pathway: 7, 7
- Vitamin B6 metabolism: 6, 6
- Inorganic Ion Transport and Metabolism: 6, 20
- Cofactor and Prosthetic Group Biosynthesis: 5, 9
- Fructose and mannose metabolism: 5, 6
- Fatty Acid Degradation: 5, 11
- Streptomycin biosynthesis: 5, 3
- Phenylalanine metabolism: 4, 5
- beta-Alanine metabolism: 4, 6
- Transport, extracellular: 3, 3
- Sulfur metabolism: 3, 2
- Lysine degradation: 3, 8
- D-Glutamine and D-glutamate metabolism: 3, 3
- Biotin metabolism: 3, 3
- Alternate Carbon Metabolism: 3, 1
- Fatty Acid Metabolism: 3, 0
- Biosynthesis of siderophore group nonribosomal peptides: 2, 2
- Benzoate degradation: 2, 2
- glycerol-3-phosphate to cytochrome bo oxidase electron transfer: 2, 1
- Nitrogen metabolism: 2, 2
- Inositol phosphate metabolism: 2, 1
- Carbon fixation in photosynthetic organisms: 2, 3
- Aminobenzoate degradation: 2, 3
- superpathway of chorismate metabolism: 2, 1
- Tyrosine metabolism: 2, 1
- Methane metabolism: 2, 14
- Galactose metabolism: 2, 5
- Citric Acid Cycle: 2, 4
- Lipid A-core biosynthesis (E. coli K-12): 2, 3
- Glutathione metabolism: 2, 3
- adenosylcobalamin biosynthesis II (aerobic): 2, 1
- D-Alanine metabolism: 2, 1
- aerobic respiration I (cytochrome c): 2, 5
- long-chain fatty acid activation: 2, 19
- Valine, leucine, and isoleucine metabolism: 2, 1
- superpathway of (Kdo)2-lipid A biosynthesis: 1, 1
- (aminomethyl)phosphonate degradation: 1, 1
- Cysteine Metabolism: 1, 2
- Transport, Vacuolar: 1, 0
- Purine and Pyrimidine Biosynthesis: 1, 3
- Teichoic acid biosynthesis: 1, 1
- superpathway of phospholipid biosynthesis I (bacteria): 1, 1
- Peptidoglycan Metabolism: 1, 2
- Pentose and glucuronate interconversions: 1, 1
- Naphthalene degradation: 1, 1
- Oxidoreduction of electron transfer metabolites: 1, 9
- rubber biosynthesis: 1, 1
- ATP biosynthesis: 1, 5
- Butanoate metabolism: 1, 20
- ophiobolin F biosynthesis: 1, 1
- enterobacterial common antigen biosynthesis: 1, 1
- Quinone Biosynthesis: 1, 1
- Selenocompound metabolism: 1, 2
- Synthesis and degradation of ketone bodies: 1, 2
- Central Metabolism: 1, 11
- Carbon fixation pathways in prokaryotes: 1, 4
- Glycerolipid metabolism: 1, 7
- Channel-type facilitator: 1, 3
- Styrene degradation: 1, 1
- Nucleotide Metabolism: 1, 1
- superpathway of histidine, purine, and pyrimidine biosynthesis: 1, 3
- Transport, Outer Membrane Porin: 1, 1
- Tryptophan metabolism: 1, 1
- Fatty acid activation: 1, 19
- L-lysine biosynthesis I: 1, 0
- Fatty acid synthesis: 1, 0

Biomass reaction GramNegativeBiomass auto biomass: 35.5403 H2O + 40.1102 ATP + 0.00309647 NAD + 0.00309647 NADP + 0.00309647 CoA + 0.00309647 FAD + 0.00309647 Pyridoxal phosphate + 0.00309647 S-Adenosyl-L-methionine + 0.219088 L-Glutamate + 0.00309647 Heme + 0.00309647 Mn2+ + 0.50987 Glycine + 0.00309647 Zn2+ + 0.427934 L-Alanine + 0.135407 GTP + 0.285438 L-Lysine + 0.200831 L-Aspartate + 0.00309647 GSH + 0.00309647 Sulfate + 0.246697 L-Arginine + 0.0841036 CTP + 0.219088 L-Glutamine + 0.179456 L-Serine + 0.00309647 TPP + 0.00309647 Cu2+ + 0.127801 L-Methionine + 0.0908319 UTP + 0.00309647 Ca2+ + 0.0472019 L-Tryptophan + 0.154519 L-Phenylalanine + 0.120677 L-Tyrosine + 0.0761465 L-Cysteine + 0.00309647 Tetrahydrofolate + 0.00309647 Cl- + 0.375389 L-Leucine + 0.0187779 dATP + 0.00309647 Putrescine + 0.0792636 L-Histidine + 0.184355 L-Proline + 0.200831 L-Asparagine + 0.00309647 Co2+ + 0.352233 L-Valine + 0.211073 L-Threonine + 0.00309647 Calomide + 0.00309647 10-Formyltetrahydrofolate + 0.00309647 K+ + 0.00309647 Riboflavin + 0.0132663 dGTP + 0.00309647 Mg + 0.00309647 Spermidine + 0.241799 L-Isoleucine + 0.00309647 5-Methyltetrahydrofolate + 0.0132663 dCTP + 0.0187779 TTP + 0.00309647 Siroheme + 0.0250106 Bactoprenyl diphosphate + 0.00309647 Fe2+ + 0.00309647 fe3 + 0.00309647 ACP + 0.00309647 2-Demethylmenaquinone 8 + 0.0250106 core oligosaccharide lipid A + 0.00309647 Menaquinone 8 + 0.010648 phosphatidylethanolamine dioctadecanoyl + 0.010648 Phosphatidylglycerol dioctadecanoyl + 0.00309647 Ubiquinone-8 + 0.0250106 Peptidoglycan polymer (n subunits) + 0.010648 Diisoheptadecanoylphosphatidylethanolamine + 0.010648 Dianteisoheptadecanoylphosphatidylethanolamine + 0.010648 Diisoheptadecanoylphosphatidylglycerol + 0.010648 Dianteisoheptadecanoylphosphatidylglycerol + 0.010648 Stearoylcardiolipin (B. subtilis) + 0.010648 Isoheptadecanoylcardiolipin (B. subtilis) + 0.010648 Anteisoheptadecanoylcardiolipin (B. subtilis) + Protein biosynthesis + DNA replication + RNA transcription => 40 ADP + 39.9969 Phosphate + 0.484606 PPi + 40 H+ + 0.00309647 Dimethylbenzimidazole + 0.00309647 Cobinamide + Biomass + 0.00309647 apo-ACP + 0.0250106 Peptidoglycan polymer (n-1 subunits)